One subsystem of I46 (AGStecher/OMM12-Resource), a genome-scale metabolic model of [Clostridium] innocuum: 12 reactions and 5 genes.

- Ribose 1-phosphate <=> ribose-5-phosphate in the cytosol. D-Ribose 1,5-phosphomutase (EC 5.4.2.7, 2.7.5.6), encoded by QQR24911_1 or QQR25685_1. MetaNetX MNXR106810.
- alpha-D-Hexose 1-phosphate <=> alpha-D-Hexose 6-phosphate in the cytosol. alpha-D-Hexose 1-phosphate 1,6-phosphomutase (EC 5.4.2.2, 2.7.5.1), encoded by QQR24911_1. KEGG R03319; MetaNetX MNXR108091.
- Phosphate + Starch => Glucose-1-phosphate + Amylose in the cytosol. 1,4-alpha-D-Glucan:orthophosphate alpha-D-glucosyltransferase (EC 2.4.1.1), encoded by QQR24926_1 or QQR27196_1.
- Glucose-1-phosphate <=> D-glucose-6-phosphate in the cytosol. alpha-D-Glucose 1-phosphate 1,6-phosphomutase (EC 5.4.2.2, 2.7.5.1), encoded by QQR24911_1. KEGG R08639; MetaNetX MNXR102548.
- Phosphate + branching glycogen <=> Glucose-1-phosphate + glycogen(n-1)branch in the cytosol. glycogen phosphorylase (EC 2.4.1.1), encoded by QQR24926_1 or QQR27196_1.
- Glucose-1-phosphate <=> beta-D-Glucose 6-phosphate in the cytosol. alpha-D-glucose 1,6-phosphomutase (EC 5.4.2.2, 2.7.5.1), encoded by QQR24911_1.
- Maltose + Amylotriose <=> D-Glucose + Maltotetraose in the cytosol. Amylomaltase (maltotriose) (EC 2.4.1.25, 2.4.1.3), encoded by QQR27195_1. MetaNetX MNXR95800.
- Maltose + Maltotetraose <=> D-Glucose + Maltopentaose in the cytosol. Amylomaltase (maltotetraose) (EC 2.4.1.25, 2.4.1.3), encoded by QQR27195_1. MetaNetX MNXR95801.
- Maltose + Maltopentaose <=> D-Glucose + Maltohexaose in the cytosol. Amylomaltase (maltopentaose) (EC 2.4.1.25, 2.4.1.3), encoded by QQR27195_1. MetaNetX MNXR95802.
- Maltose + Maltohexaose <=> D-Glucose + Maltoheptaose in the cytosol. Amylomaltase (maltohexaose) (EC 2.4.1.25, 2.4.1.3), encoded by QQR27195_1. MetaNetX MNXR95803.
- Ribose 1-phosphate <=> alpha-D-Ribose 5-phosphate in the cytosol. D-Ribose 1,5-phosphomutase (EC 5.4.2.7, 2.7.5.6), encoded by QQR24911_1 or QQR25685_1.
- Phosphate + Dextrin => Glucose-1-phosphate + Amylose in the cytosol. R06185 (EC 2.4.1.1), encoded by QQR24926_1 or QQR27196_1.

Genes: QQR24911_1, QQR25685_1, QQR24926_1, QQR27196_1, QQR27195_1

Subsystem: starch degradation V